One subsystem of GCA_000742135.1 (dienerlab/2026_strain_course), a genome-scale metabolic model of an organism or community that the file does not name: 6 reactions and 10 genes.

reaction | equation | compartment | EC | gene rule | PMID
ATP:2-dehydro-3-deoxy-D-gluconate 6-phosphotransferase | ATP + 2-keto-3-deoxygluconate => H+ + ADP + 2-Keto-3-deoxy-6-phosphogluconate | cytosol | 2.7.1.178, 2.7.1.45 | KN046818_1_4370 or KN046818_1_4407 | -
2-dehydro-3-deoxy-D-gluconate-6-phosphate D-glyceraldehyde-3-phosphate-lyase | 2-Keto-3-deoxy-6-phosphogluconate <=> Pyruvate + Glyceraldehyde3-phosphate | cytosol | 4.1.2.55, 4.1.2.14 | KN046818_1_114 or KN046818_1_2735 | -
2-dehydro-3-deoxy-D-galactonate-6-phosphate D-glyceraldehyde-3-phosphate-lyase (pyruvate-forming) | 2-Dehydro-3-deoxy-D-galactonate 6-phosphate <=> Pyruvate + Glyceraldehyde3-phosphate | cytosol | 4.1.2.55, 4.1.2.14 | KN046818_1_114 or KN046818_1_2735 | -
D-4-Hydroxy-2-oxoglutarate glyoxylate-lyase | (2R)-2-hydroxy-4-oxopentanedioate <=> Pyruvate + Glyoxalate | cytosol | 4.1.1.112 | KN046818_1_114 or KN046818_1_2735 or KN046818_1_4551 or KN046818_1_487 or KN046818_1_488 | -
2-Dehydro-3-deoxy-D-gluconate:NAD+ 5-oxidoreductase | NAD + 2-keto-3-deoxygluconate <=> H+ + NADH + 2,5-Diketo-3-deoxy-D-gluconate | cytosol | 1.1.1.125 | KN046818_1_1762 or KN046818_1_2431 or KN046818_1_3328 | -
ATP:2-dehydro-3-deoxy-D-gluconate 6-phosphotransferase | ATP + 2-keto-3-deoxygluconate => H+ + ADP + 2-Dehydro-3-deoxy-D-galactonate 6-phosphate | cytosol | 2.7.1.178, 2.7.1.45 | KN046818_1_4370 or KN046818_1_4407 | -

Subsystem: 3,6-anhydro-alpha-L-galactopyranose degradation